One subsystem of Oxford Tomato Core Model (taritkonuntakiet/dphil-fba-models), a genome-scale metabolic model of an organism or community that the file does not name: 12 reactions.

- 5-METHYL-THF + HOMO-CYS → Tetrahydrofolate + L-Methionine in the plastid. HOMOCYSMETB12-RXN:5-methyltetrahydrofolate--homocysteine S-methyltransferase (EC 2.1.1.13), no gene assigned.
- Formate [plastid] + 0.1 aATP [plastid] + Tetrahydrofolate [plastid] + 0.9 ATP [plastid] + 0.4 H+ [plastid] → 0.8 ADP [plastid] + 0.2 aADP [plastid] + 10-FORMYL-THF [plastid] + 0.3 aPi [cytoplasm] + 0.7 Pi [cytoplasm]. FORMATETHFLIG-RXN:Formate--tetrahydrofolate ligase (EC 6.3.4.3), no gene assigned.
- L-Serine + Tetrahydrofolate ⇌ H2O + METHYLENE-THF + Glycine in the plastid. GLYOHMETRANS-RXN:NIL (EC 2.1.2.1), no gene assigned.
- HOMO-CYS + 5-METHYL-THF → L-Methionine + Tetrahydrofolate in the cytoplasm. HOMOCYSMETB12-RXN:5-methyltetrahydrofolate--homocysteine S-methyltransferase (EC 2.1.1.13), no gene assigned.
- Tetrahydrofolate + L-Serine ⇌ H2O + METHYLENE-THF + Glycine in the cytoplasm. GLYOHMETRANS-RXN:NIL (EC 2.1.2.1), no gene assigned.
- NADH + METHYLENE-THF + H+ → 5-METHYL-THF + NAD in the cytoplasm. 1.5.1.20-RXN:Methylenetetrahydrofolate reductase (NADPH), no gene assigned.
- NADP + METHYLENE-THF → NADPH + 5-10-METHENYL-THF in the cytoplasm. METHYLENETHFDEHYDROG-NADP-RXN:Methylenetetrahydrofolate dehydrogenase (NADP+) (EC 1.5.1.5), no gene assigned.
- H2O + 5-10-METHENYL-THF → 10-FORMYL-THF + H+ in the cytoplasm. METHENYLTHFCYCLOHYDRO-RXN:Methenyltetrahydrofolate cyclohydrolase (EC 3.5.4.9), no gene assigned.
- NADPH + H+ + Dihydrofolate → Tetrahydrofolate + NADP in the mitochondrion. DIHYDROFOLATEREDUCT-RXN:Dihydrofolate reductase (EC 1.5.1.3), no gene assigned.
- Tetrahydrofolate + L-Serine ⇌ Glycine + H2O + METHYLENE-THF in the mitochondrion. GLYOHMETRANS-RXN:NIL (EC 2.1.2.1), no gene assigned.
- NAD + Tetrahydrofolate + Glycine → CARBON-DIOXIDE + NH3 + NADH + METHYLENE-THF in the mitochondrion. GCVMULTI-RXN:NIL, no gene assigned.
- METHYLENE-THF + dUMP → dTMP + Dihydrofolate in the mitochondrion. THYMIDYLATESYN-RXN:Thymidylate synthase (EC 2.1.1.45), no gene assigned.

Subsystem: formylTHFbiosynthesisII